One subsystem of blankName (saracardoso/Metabolic_Models), a genome-scale metabolic model of Homo sapiens: 455 reactions and 65 genes (part 3 of 3).

- (5Z,8Z,11Z,14Z,17Z)-eicosapentaenoyl-CoA + H+ + malonyl-CoA => CO2 + CoA + 3-oxo-docosa-7,10,13,16,19-all-cis-pentaenoyl-CoA in the endoplasmic reticulum. RE3120R (EC 1.2.1.48), encoded by ELOVL5 or ELOVL1 or ELOVL6 or ELOVL2. PMID 10970790.
- H+ + NADPH + 3-oxo-docosa-7,10,13,16,19-all-cis-pentaenoyl-CoA <=> NADP+ + 3(S)-hydroxy-docosa-7,10,13,16,19-all-cis-pentaenoyl-CoA in the endoplasmic reticulum. RE3121R (EC 6.2.1.24), encoded by ELOVL1. PMID 10970790.
- 3(S)-hydroxy-docosa-7,10,13,16,19-all-cis-pentaenoyl-CoA <=> H2O + 2-trans-7,10,13,16,19-all-cis-docosahexaenoyl-CoA in the endoplasmic reticulum. RE3122R (EC 1.2.1.48), encoded by ELOVL1. PMID 10970790.
- H+ + NADPH + 2-trans-7,10,13,16,19-all-cis-docosahexaenoyl-CoA <=> (7Z,10Z,13Z,16Z,19Z)-docosapentaenoyl-CoA + NADP+ in the endoplasmic reticulum. RE3119R (EC 1.14.11.18), encoded by ELOVL1. PMID 10970790.
- (4Z,7Z,10Z,13Z,16Z,19Z)-docosahexaenoyl-CoA + 3 H+ + NADPH => (7Z,10Z,13Z,16Z)-docosatetraenoyl-CoA + NADP+ in the cytosol. RE3147C, no gene assigned. PMID 10970790. Closed in the default model.
- (7Z,10Z,13Z,16Z)-docosatetraenoyl-CoA + malonyl-CoA => 3-oxo-tetracosa-9,12,15,18,21-all-cis-pentaenoyl-CoA + CO2 + CoA + H+ in the cytosol. RE3148C, encoded by ELOVL5 or ELOVL4 or ELOVL6 or ELOVL2. PMID 10970790. Closed in the default model.
- (4Z,7Z,10Z,13Z,16Z,19Z)-docosahexaenoyl-CoA + 3 H+ + NADPH <=> (7Z,10Z,13Z,16Z)-docosatetraenoyl-CoA + NADP+ in the endoplasmic reticulum. RE3147R, encoded by ELOVL1. PMID 10970790.
- H+ + linoleoyl-CoA + malonyl-CoA => CO2 + CoA + 3-oxoeicosa-cis,cis-11,14-dienoyl-CoA in the endoplasmic reticulum. RE3161R, encoded by ELOVL5 or ELOVL1 or ELOVL6 or ELOVL2. PMID 10970790.
- H+ + NADPH + 3-oxoeicosa-cis,cis-11,14-dienoyl-CoA <=> NADP+ + (3S)-hydroxy-eicosa-cis,cis-11,14-dienoyl-CoA in the endoplasmic reticulum. RE3162R, encoded by ELOVL1. PMID 10970790.
- (3S)-hydroxy-eicosa-cis,cis-11,14-dienoyl-CoA <=> H2O + trans,cis,cis-2,11,14-eicosatrienoyl-CoA in the endoplasmic reticulum. RE3163R, encoded by ELOVL1. PMID 10970790.
- H+ + NADPH + trans,cis,cis-2,11,14-eicosatrienoyl-CoA <=> (11Z,14Z)-eicosadienoyl-CoA + NADP+ in the endoplasmic reticulum. RE3164R, encoded by ELOVL1. PMID 10970790.
- dihomo-gamma-linolenoyl-CoA + H+ + malonyl-CoA => CO2 + CoA + 3-oxo-docosa-cis,cis,cis-10,13,16-trienoyl-CoA in the endoplasmic reticulum. RE3165R, encoded by ELOVL5 or ELOVL1 or ELOVL6 or ELOVL2. PMID 10970790.
- H+ + NADPH + 3-oxo-docosa-cis,cis,cis-10,13,16-trienoyl-CoA <=> NADP+ + 3(S)-hydroxy-10,13,16-all-cis-docosatrienoyl-CoA in the endoplasmic reticulum. RE3166R (EC 6.2.1.3), encoded by ELOVL1. PMID 10970790.
- 3(S)-hydroxy-10,13,16-all-cis-docosatrienoyl-CoA <=> H2O + trans,cis,cis,cis-2,10,13,16-docosatetraenoyl-CoA in the endoplasmic reticulum. RE3167R (EC 1.3.1.70), encoded by ELOVL1. PMID 10970790.
- H+ + NADPH + trans,cis,cis,cis-2,10,13,16-docosatetraenoyl-CoA <=> 10,13,16-docosatrienoyl-CoA + NADP+ in the endoplasmic reticulum. RE3168R (EC 2.3.1.16), encoded by ELOVL1. PMID 10970790.
- tiglyl-CoA [mitochondria] <=> tiglyl-CoA [cytosol]. Transport of 2-Methylcrotonoyl Coenzyme A into Cytosol, encoded by DBI. PMID 20511713, 11859412, 16908521, 8001684.
- (R)-3-hydroxybutanoyl-CoA [mitochondria] <=> (R)-3-hydroxybutanoyl-CoA [cytosol]. Transport of (R)-3-Hydroxybutanoyl Coenzyme A into Cytosol, encoded by DBI. PMID 20511713, 11859412, 16908521, 8001684.
- Decenoyl Carnitine [cytosol] => Decenoyl Carnitine [extracellular]. Transport of Decenoyl Carnitine into Extra Cellular Space, no gene assigned. PMID 19720082. Closed in the default model.
- O-butanoylcarnitine [cytosol] => O-butanoylcarnitine [extracellular]. Transport of Butyryl Carnitine into the Extra Cellular Space (EC 1.1.1.62), no gene assigned. PMID 19720082. Closed in the default model.
- Octenoyl Carnitine [cytosol] => Octenoyl Carnitine [extracellular]. Transport of Octenoyl Carnitine into the Extra Cellular Space, no gene assigned. PMID 12828998. Closed in the default model.
- L-octanoylcarnitine [cytosol] => L-octanoylcarnitine [extracellular]. Transport of Octanoyl Carnitine into the Extra Cellular Space, no gene assigned. PMID 19720082. Closed in the default model.
- decanoic acid [cytosol] <=> decanoic acid [endoplasmic reticulum]. Transport of Decanoate (N-C10:0) into the E.R. by Diffusion, no gene assigned. PMID 20086080, 16829065, 19801636, 10446294.
- H+ + NADPH + O2 + decanoic acid => H2O + NADP+ + W-Hydroxydecanoicacid in the endoplasmic reticulum. Fatty Acid Omega Oxidation (Mc10->W-Ohmc10), Endoplasmatic Reticulum, encoded by CYP4F2 and CYP4F3.
- W-Hydroxydecanoicacid [endoplasmic reticulum] <=> W-Hydroxydecanoicacid [cytosol]. Transport of W-Hydroxydecanoic Acid by Diffusion, no gene assigned. PMID 10331655, 11478366.
- H2O + 2 NAD+ + W-Hydroxydecanoicacid => 3 H+ + 2 NADH + Sebacicacid in the cytosol. Fatty Acid Omega Oxidation (W-Ohmc10->Dc10), encoded by ALDH3A2 and ADH5.
- ATP + CoA + Sebacicacid => AMP + PPi + Sebacoyl Coenzyme A in the cytosol. Activation of Sebacic Acidd, no gene assigned. PMID 16103133. Closed in the default model.
- Sebacicacid [peroxisome] <=> Sebacicacid [cytosol]. Transport of Sebacic Acid into Cytosol (Diffusion), no gene assigned. PMID 20086080, 16829065, 19801636, 10446294.
- Dodecenoyl Carnitine [cytosol] => Dodecenoyl Carnitine [extracellular]. Transport of Dodecenoyl Carnitine into Extra Cellular Space, no gene assigned. PMID 20026021. Closed in the default model.
- Decadienoyl Carnitine [cytosol] => Decadienoyl Carnitine [extracellular]. Transport of Decadienoyl Carnitine into the Extra Cellular Space, no gene assigned. PMID 21215187. Closed in the default model.
- ATP [cytosol] + cis-erucic acid [extracellular] + CoA [cytosol] => AMP [cytosol] + PPi [cytosol] + 13-Docosenoyl Coenzyme A [cytosol]. Absorption Or Uptake of 13-Docosenoic Acid into Cells, encoded by SLC27A5 or SLC27A6 or SLC27A1 or SLC27A2 or SLC27A3 or SLC27A4. PMID 16868315, 17901542, 16357361, 17495600.
- behenic acid [cytosol] => behenic acid [endoplasmic reticulum]. Transport of Docosanoic Acid by Diffusion, no gene assigned. PMID 10331655, 11478365. Closed in the default model.
- behenic acid + 2 H+ + 3 NADPH + 3 O2 => 4 H2O + 3 NADP+ + Docosanedioicacid in the endoplasmic reticulum. Fatty Acid Omega Oxidation by Hydroxylases (C22->C22Dc), Endoplasmatic Reticulum, encoded by CYP4F2 and CYP4F3. PMID 15716582, 19783438. Closed in the default model.
- Docosanedioicacid [endoplasmic reticulum] => Docosanedioicacid [cytosol]. Transport of Docosanedioic Acid by Diffusion, no gene assigned. PMID 10331655, 11478366. Closed in the default model.
- Docosanedioicacid [cytosol] <=> Docosanedioicacid [extracellular]. Excretion of Docosanedioic Acid, no gene assigned. PMID 15716582.
- behenic acid + NADPH + O2 => H2O + NADP+ + W-Hydroxydocosanoicacid in the endoplasmic reticulum. Fatty Acid Omega Oxidation (C22->W-Ohc22), Endoplasmatic Reticulum, encoded by CYP4F2 and CYP4F3. PMID 15716582, 19783438.
- W-Hydroxydocosanoicacid [endoplasmic reticulum] <=> W-Hydroxydocosanoicacid [cytosol]. Transport of W-Hydroxydocosanoic Acid by Diffusion, no gene assigned. PMID 10331655, 11478366.
- H2O + 2 NAD+ + W-Hydroxydocosanoicacid => 2 H+ + 2 NADH + Docosanedioicacid in the cytosol. Fatty Acid Omega Oxidation (W-Ohc22->C22Dc), encoded by ALDH3A2 and ADH5. PMID 15716582.
- (2E)-decenoyl-CoA + CoA + H2O + NAD+ => acetyl-CoA + H+ + NADH + octanoyl-CoA in the peroxisome. Fatty Acid Beta Oxidation (C10:1->C8:0), Peroxisomal, encoded by ACAA1 and EHHADH and HSD17B4. PMID 20558530.
- (2E)-dodecenoyl-CoA + CoA + H2O + NAD+ => acetyl-CoA + decanoyl-CoA + H+ + NADH in the peroxisome. Fatty Acid Beta Xoidation (C12:1->C10), Peroxisomal, encoded by ACAA1 and EHHADH and HSD17B4. PMID 10709653, 11296696, 11330072, 16766224.
- 2-hydroxyphytanoyl-CoA + H2O + NADP+ => formyl-CoA + 2 H+ + NADPH + pristanic acid in the peroxisome. Fatty Acid Alpha Oxidation (2-Hydroxyphytanoyl Coenzyme A) (NADP), Peroxisomal, encoded by ALDH3A2 and HACL1. PMID 11356164, 8144536.
- 2-hydroxyphytanoyl-CoA + H2O + NAD+ => formyl-CoA + 2 H+ + NADH + pristanic acid in the peroxisome. Fatty Acid Alpha Oxidation (2-Hydroxyphytanoyl Coenzyme A) (NAD), Peroxisomal, encoded by ALDH3A2 and HACL1. PMID 11591435.
- H+ + NADPH + O2 + palmitate => H2O + NADP+ + 16-hydroxyhexadecanoic acid in the endoplasmic reticulum. Fatty Acid Omega Oxidation (C16->W-Ohc16), Endoplasmatic Reticulum, encoded by CYP4F2 and CYP4F3. PMID 4703570, 9827430, 15060085. Closed in the default model.
- 16-hydroxyhexadecanoic acid [endoplasmic reticulum] => 16-hydroxyhexadecanoic acid [cytosol]. Transport of W-Hydroxypalmitic Acid by Diffusion, no gene assigned. PMID 10331655, 11478366. Closed in the default model.
- 16-hydroxyhexadecanoic acid + H2O + 2 NAD+ => 3 H+ + 2 NADH + Hexadecanediocacid in the cytosol. Fatty Acid Omega Oxidation (W-Ohc16->C16Dc), encoded by ALDH3A2 and ADH5. PMID 15060085, 4062873.
- Hexadecanediocacid [cytosol] => Hexadecanediocacid [endoplasmic reticulum]. Transport of Hexadecanedioc Acid by Diffusion, no gene assigned. PMID 10331655, 11478366. Closed in the default model.
- ATP + CoA + Hexadecanediocacid => AMP + PPi + Hexadecanedioyl Coenzyme A in the endoplasmic reticulum. Fatty Acid Activation (C16Dc), Endoplasmatic Reticulum, encoded by ACSL5. PMID 15060085, 4062873. Closed in the default model.
- Hexadecanedioyl Coenzyme A [endoplasmic reticulum] <=> Hexadecanedioyl Coenzyme A [cytosol]. Transport of Hexadecanedioyl Coa, encoded by DBI. PMID 20511713, 11859412, 16908521, 8001684.
- Hexadecanedioyl Coenzyme A [endoplasmic reticulum] => Hexadecanedioyl Coenzyme A [peroxisome]. Transport of Hexadecanedioyl Coa, encoded by DBI. PMID 20511713, 11859412, 16908521, 8001684.
- CoA + H2O + NAD+ + O2 + Hexadecanedioyl Coenzyme A => acetyl-CoA + H+ + H2O2 + NADH + Tetradecanedioyl Coenzyme A in the peroxisome. Fatty Acid Beta Oxidation (C16Dc->C14Dc), Peroxisomal, encoded by ACAA1 and EHHADH and HSD17B4 and ACOX1. PMID 15060085, 9827430.
- CoA + H2O + NAD+ + O2 + Tetradecanedioyl Coenzyme A => acetyl-CoA + H+ + H2O2 + NADH + Dodecanedioyl Coenzyme A in the peroxisome. Fatty Acid Beta Oxidation (C14Dc->C12Dc), Peroxisomal, encoded by ACAA1 and EHHADH and HSD17B4 and ACOX1. PMID 15060085, 9827430, 12651823.
- H2O + Dodecanedioyl Coenzyme A => CoA + H+ + Dodecanedioic Acid in the peroxisome. Thioesterification of Dodecanedioyl Coenzyme A for Release into Cytosol, encoded by ACOT8. PMID 15007068, 18538142, 16141203.
- Dodecanedioic Acid [peroxisome] <=> Dodecanedioic Acid [cytosol]. Transport of Dodecanedioic Acid by Diffusion, no gene assigned. PMID 20086080, 16829065, 19801636, 10446294.
- ATP + CoA + Dodecanedioic Acid => AMP + PPi + Dodecanedioyl Coenzyme A in the cytosol. Activation of Dodecanedioic Acid, no gene assigned. PMID 16103133. Closed in the default model.
- CoA + H2O + NAD+ + O2 + Dodecanedioyl Coenzyme A => acetyl-CoA + H+ + H2O2 + NADH + Sebacoyl Coenzyme A in the peroxisome. Fatty Acid Beta Oxidation (C12Dc->C10Dc), Peroxisomal, encoded by ACAA1 and EHHADH and HSD17B4 and ACOX1. PMID 15060085, 9827430, 20543534.
- CoA + H2O + NAD+ + O2 + Sebacoyl Coenzyme A => acetyl-CoA + H+ + H2O2 + NADH + Suberyl Coenzyme A in the peroxisome. Fatty Acid Beta Oxidation (C10Dc->C8Dc), encoded by ACAA1 and EHHADH and HSD17B4 and ACOX1. PMID 15060085, 9827430.
- CoA + H2O + NAD+ + O2 + Suberyl Coenzyme A => acetyl-CoA + H+ + H2O2 + NADH + Adipoyl Coenzyme A in the peroxisome. Fatty Acid Beta Oxidation (C8Dc->C6Dc), Peroxisomal, encoded by ACAA1 and EHHADH and HSD17B4 and ACOX1. PMID 15060085, 9827430.
- L-carnitine + Adipoyl Coenzyme A <=> CoA + Adipoyl Carnitine in the peroxisome. Production of Adipoyl Carnitine, encoded by CROT. PMID 15060085, 18264800, 20560540.
- H2O + Adipoyl Coenzyme A => CoA + H+ + Adipic Acid in the peroxisome. Thioesterification of Adipoyl Coenzyme A for Release into Cytosol, encoded by ACOT8. PMID 15007068, 18538142, 16141203.
- Adipic Acid [peroxisome] <=> Adipic Acid [cytosol]. Transport into Cytosol (Diffusion), no gene assigned. PMID 20086080, 16829065, 19801636, 10446294.
- ATP + CoA + Adipic Acid => AMP + PPi + Adipoyl Coenzyme A in the cytosol. Activation of Adipic Acid for Formation of Adipoyl Carnitine, no gene assigned. PMID 16103133. Closed in the default model.
- CoA + H2O + NAD+ + O2 + Adipoyl Coenzyme A => acetyl-CoA + H+ + H2O2 + NADH + succinyl-CoA in the peroxisome. Fatty Acid Beta Oxidation (C6Dc->C4Dc), Peroxisomal, encoded by ACAA1 and EHHADH and HSD17B4 and ACOX1. PMID 15060085, 9827430.
- L-carnitine + succinyl-CoA <=> CoA + Succinyl Carnitine in the peroxisome. Production of Succinyl Carnitine, encoded by CROT. PMID 15060085, 18264800, 20560540.
- H2O + succinyl-CoA => CoA + H+ + succinate in the peroxisome. Thioesterification of Succinyl Coenzyme A for Release into Cytosol, encoded by ACOT8 or ACOT4. PMID 15007068, 18538142, 16141203.
- H2O + O2 + Adipoyl Coenzyme A => H2O2 + 3-Hydroxy-Adipoyl Coenzyme A in the peroxisome. Formation of 3-Hydroxy-Adipoyl Coa (EC 1.3.3.6, 4.2.1.17), encoded by (EHHADH and ACOX1) or (ECH1 and ACOX1). PMID 2739576.
- H2O + 3-Hydroxy-Adipoyl Coenzyme A => CoA + H+ + 3-Hydroxy-Adipate in the peroxisome. Formation of 3-Hydroxy-Adipate, no gene assigned. PMID 2739576.
- H2O + Suberyl Coenzyme A => CoA + H+ + Suberic Acid in the peroxisome. Thioesterification of Suberyl Coenzyme A for Release into Cytosol, encoded by ACOT8. PMID 15007068, 18538142, 16141203.
- Suberic Acid [peroxisome] <=> Suberic Acid [cytosol]. Transport of Suberic Acid into Cytosol (Diffusion), no gene assigned. PMID 20086080, 16829065, 19801636, 10446294.
- ATP + CoA + Suberic Acid => AMP + PPi + Suberyl Coenzyme A in the cytosol. Activation of Suberic Acid for Formation of Suberyl Carnitine, no gene assigned. PMID 16103133. Closed in the default model.
- L-carnitine + Suberyl Coenzyme A <=> CoA + Suberyl Carnitine in the peroxisome. Production of Suberyl Carnitine, encoded by CROT. PMID 15060085, 18264800, 20560540.
- H2O + O2 + Suberyl Coenzyme A => H2O2 + 3-Hydoxy-Suberyl Coenzyme A in the peroxisome. Formation of 3-Hydoxy-Suberyl Coa (EC 1.3.3.6, 4.2.1.17), encoded by (EHHADH and ACOX1) or (ECH1 and ACOX1).
- H2O + 3-Hydoxy-Suberyl Coenzyme A => CoA + H+ + 3-Hydoxy-Suberic Acid in the peroxisome. Formation of 3-Hydoxy-Suberic Acid, no gene assigned.
- L-carnitine + Sebacoyl Coenzyme A <=> CoA + Sebacoyl Carnitine in the peroxisome. Production of Sebacoyl Carnitine, encoded by CROT. PMID 15060085, 18264800, 20560540.
- H2O + Sebacoyl Coenzyme A => CoA + H+ + Sebacicacid in the peroxisome. Thioesterification of Sebacoylcoa for Release into Cytosol, encoded by ACOT8. PMID 15007068, 18538142, 16141203.
- H2O + O2 + Sebacoyl Coenzyme A => H2O2 + 3-Hydroxy-Sebacoyl Coenzyme A in the peroxisome. Formation of 3-Hydroxy-Sebacoyl Coa (EC 1.3.3.6, 4.2.1.17), encoded by (EHHADH and ACOX1) or (ECH1 and ACOX1). PMID 8295400, 14708889, 1444166.
- H2O + 3-Hydroxy-Sebacoyl Coenzyme A => CoA + H+ + 3-Hydroxy-Sebacic Acid in the peroxisome. Formation of 3-Hydroxy-Sebacic Acid, no gene assigned. PMID 8295400, 14708889, 1444166.
- L-carnitine + Dodecanedioyl Coenzyme A <=> CoA + Dodecanedioyl Carnitine in the peroxisome. Production of Dodecanedioyl Carnitine, encoded by CROT. PMID 15060085, 18264800, 20560540.
- CoA + FAD + H2O + heptadecanoyl-CoA + NAD+ => acetyl-CoA + FADH2 + H+ + NADH + pentadecanoyl-CoA in the mitochondria. Fatty Acid Beta Oxidation (C17->C15), Mitochondrial, encoded by ACADVL and HADHA and HADHB. PMID 18391478.
- 6 CoA + 6 FAD + 6 H2O + 6 NAD+ + pentadecanoyl-CoA => 6 acetyl-CoA + 6 FADH2 + 6 H+ + 6 NADH + propanoyl-CoA in the mitochondria. Beta Oxidation of Long Chain Fatty Acid (Odd Chain) (EC 1.3.99.3), encoded by ACADM or ACADS. PMID 2565344.
- CoA + FAD + H2O + NAD+ + pentadecanoyl-CoA => acetyl-CoA + FADH2 + H+ + NADH + Tridecanoyl Coenzyme A in the mitochondria. Fatty Acid Beta Oxidation (C15->C13), Mitochondrial, encoded by ACADVL and HADHA and HADHB. PMID 18391478.
- CoA + FAD + H2O + NAD+ + Tridecanoyl Coenzyme A => acetyl-CoA + FADH2 + H+ + NADH + Undecanoyl Coenzyme A in the mitochondria. Fatty Acid Beta Oxidation (C13->C11), Mitochondrial, encoded by ACADVL and HADHA and HADHB. PMID 18391478.
- CoA + FAD + H2O + NAD+ + Undecanoyl Coenzyme A => acetyl-CoA + FADH2 + H+ + NADH + Nonanoyl Coenzyme A in the mitochondria. Fatty Acid Beta Oxidation (C11->C9), Mitochondrial, encoded by ACADM and ECHS1 and HADH and ACAA2. PMID 18391478.
- CoA + FAD + H2O + NAD+ + Nonanoyl Coenzyme A => acetyl-CoA + FADH2 + H+ + NADH + Heptanoyl Coenzyme A in the mitochondria. Fatty Acid Beta Oxidation (C9->C7), Mitochondrial, encoded by ACADM and ECHS1 and HADH and ACAA2. PMID 18391478.
- CoA + FAD + H2O + NAD+ + Heptanoyl Coenzyme A => acetyl-CoA + FADH2 + H+ + NADH + Pentanoyl Coenzyme A in the mitochondria. Fatty Acid Beta Oxidation (C7->C5), Mitochondrial, encoded by ACADM and ECHS1 and HADH and ACAA2. PMID 18391478.
- CoA + FAD + H2O + NAD+ + Pentanoyl Coenzyme A => acetyl-CoA + FADH2 + H+ + NADH + propanoyl-CoA in the mitochondria. Fatty Acid Beta Oxidation (C5->C3), Mitochondrial, encoded by ACADS and ECHS1 and HADH and ACAA2. PMID 10200137.
- CoA + FAD + H2O + linoleoyl-CoA + NAD+ => acetyl-CoA + FADH2 + H+ + NADH + 7,10-Hexadecadienoyl Coenzyme A in the mitochondria. Fatty Acid Beta Oxidation (C18:2->C16:2), Mitochondrial, encoded by ACADVL and HADHA and HADHB.
- CoA + FAD + H2O + NAD+ + 7,10-Hexadecadienoyl Coenzyme A => acetyl-CoA + FADH2 + H+ + NADH + 5,8-Tetradecadienoyl Coenzyme A in the mitochondria. Fatty Acid Beta Oxidation (C16:2->C14:2), Mitochondrial, encoded by ACADVL and HADHA and HADHB. PMID 20195903, 20490924, 17143551.
- FAD + H2O + linoleoyl-CoA => FADH2 + 3-Hydroxyoctadecadienoyl Coenzyme A in the mitochondria. Fatty Acid Beta Oxidation (C18:2->C18:2Oh), Mitochondrial, encoded by ACADVL and HADHA. PMID 9510849.
- 3-Hydroxyoctadecadienoyl Coenzyme A [mitochondria] <=> 3-Hydroxyoctadecadienoyl Coenzyme A [cytosol]. Transport of 3-Hydroxyoctadecadienoyl Coenzyme A from Mitochondria into Cytosol, encoded by DBI. PMID 20511713, 11859412, 16908521, 8001684.
- (4Z,7Z,10Z,13Z,16Z)-docosapentaenoyl-CoA + FAD => FADH2 + 2,4,7,10,13,16-Docosahexenoyl Coenzyme A in the mitochondria. Fatty Acid Beta Oxidation (C22:5->C22:6), Mitochondrial, encoded by ACADVL. PMID 17374501.
- H+ + NADPH + 2,4,7,10,13,16-Docosahexenoyl Coenzyme A => NADP+ + 3,7,10,13,16-Docosapentenoyl Coenzyme A in the mitochondria. Fatty Acid Beta Oxidation (C22:6->C22:5), Mitochondrial, encoded by DECR1. PMID 7818482.
- 3,7,10,13,16-Docosapentenoyl Coenzyme A => 2,7,10,13,16-Docosapentenoyl Coenzyme A in the mitochondria. Isomerization (C22:5), Mitochondrial, encoded by ECI1. PMID 15351645.
- CoA + H2O + NAD+ + 2,7,10,13,16-Docosapentenoyl Coenzyme A => acetyl-CoA + H+ + NADH + 5,8,11,14-Eicosatetraenoyl Coenzyme A in the mitochondria. Fatty Acid Beta Oxidation (C22:5->C20:4), Mitochondrial, encoded by HADHA and HADHB. PMID 20195903, 20490924, 17143551.
- CoA + FAD + H2O + NAD+ + 5,8,11,14-Eicosatetraenoyl Coenzyme A => acetyl-CoA + FADH2 + H+ + NADH + 3,6,9,12-Octadecatetraenoyl Coenzyme A in the mitochondria. Fatty Acid Beta Oxidation (C20:4->C18:4), Mitochondrial, encoded by ACADVL and HADHA and HADHB. PMID 20195903, 20490924, 17143551.
- 3,6,9,12-Octadecatetraenoyl Coenzyme A => 2,6,9,12-Octadecatetraenoyl Coenzyme A in the mitochondria. Isomerization of (C18:4), Mitochondrial, encoded by ECI1. PMID 15351645.
- CoA + H2O + NAD+ + 2,6,9,12-Octadecatetraenoyl Coenzyme A => acetyl-CoA + H+ + NADH + 4,7,10-Hexadecatrienoyl Coenzyme A in the mitochondria. Fatty Acid Beta Oxidation (C18:4->C16:3), Mitochondrial, encoded by HADHA and HADHB. PMID 20195903, 20490924, 17143551.
- (4Z,7Z,10Z,13Z,16Z,19Z)-docosahexaenoyl-CoA + FAD => FADH2 + 2,4,7,10,13,16,19-Docosaheptenoyl Coenzyme A in the mitochondria. Fatty Acid Beta Oxidation (C22:6->C22:7), Mitochondrial, encoded by ACADVL. PMID 17374501.
- H+ + NADPH + 2,4,7,10,13,16,19-Docosaheptenoyl Coenzyme A => NADP+ + 3,7,10,13,16,19-Docosahexenoyl Coenzyme A in the mitochondria. Fatty Acid Beta Oxidation (C22:7->C22:6), Mitochondrial, encoded by DECR1. PMID 7818482.
- 3,7,10,13,16,19-Docosahexenoyl Coenzyme A => 2,7,10,13,16,19-Docosahexenoyl Coenzyme A in the mitochondria. Isomerization (C22:6), Mitochondrial, encoded by ECI1. PMID 15351645.
- CoA + H2O + NAD+ + 2,7,10,13,16,19-Docosahexenoyl Coenzyme A => acetyl-CoA + H+ + NADH + 5,8,11,14,17-Eicosapentenoyl Coenzyme A in the mitochondria. Fatty Acid Beta Oxidation (C22:6->C20:5), Mitochondrial, encoded by ACADVL and HADHA and HADHB. PMID 20195903, 20490924, 17143551.
- CoA + FAD + H2O + NAD+ + 5,8,11,14,17-Eicosapentenoyl Coenzyme A => acetyl-CoA + FADH2 + H+ + NADH + 3,6,9,12,15-Octadecapentenoyl Coenzyme A in the mitochondria. Fatty Acid Beta Oxidation (C20:5->C18:5), Mitochondrial, encoded by ACADVL and HADHA and HADHB. PMID 20195903, 20490924, 17143551.
- 3,6,9,12,15-Octadecapentenoyl Coenzyme A => 2,6,9,12,15-Octadecapentenoyl Coenzyme A in the mitochondria. Isomerization (C18:5), Mitochondrial, encoded by ECI1. PMID 15351645.
- CoA + H2O + NAD+ + 2,6,9,12,15-Octadecapentenoyl Coenzyme A => acetyl-CoA + H+ + NADH + 4,7,10,13-Hexadecatetraenoyl Coenzyme A in the mitochondria. Fatty Acid Beta Oxidation (C18:5->C16:4), Mitochondrial, encoded by ACADVL and HADHA and HADHB. PMID 20195903, 20490924, 17143551.
- H2O + 5,8,11,14,17-Eicosapentenoyl Coenzyme A => CoA + H+ + 5,8,11,14,17-Eicosapentenoic Acid in the mitochondria. Hydrolysis of 5, 8, 11, 14, 17-Eicosapentenoylcoa to 5, 8, 11, 14, 17-Eicosapentenoic Acid (EC 3.1.2.2), encoded by ACOT7 or ACOT8 or ACOT13 or ACOT2. PMID 11755680.
- (15Z)-tetracosenoyl-CoA + CoA + H2O + NAD+ + O2 => acetyl-CoA + H+ + H2O2 + NADH + 13-Docosenoyl Coenzyme A in the peroxisome. Fatty Acid Beta Oxidation (C24:1->C22:1), Peroxisomal, encoded by ACAA1 and EHHADH and HSD17B4 and ACOX1. PMID 20626744.
- CoA + H2O + NAD+ + O2 + 13-Docosenoyl Coenzyme A => acetyl-CoA + H+ + H2O2 + NADH + 11-Eicosenoyl Coenzyme A in the peroxisome. Fatty Acid Beta Oxidation (C22:1->C20:1), Peroxisomal, encoded by ACAA1 and EHHADH and HSD17B4 and ACOX1. PMID 20626744.
- CoA + H2O + NAD+ + O2 + 11-Eicosenoyl Coenzyme A => acetyl-CoA + H+ + H2O2 + NADH + 9-Octadecenoyl Coenzyme A in the peroxisome. Fatty Acid Beta Xoidation (C20:1->C18:1), Peroxisomal, encoded by ACAA1 and EHHADH and HSD17B4 and ACOX1. PMID 20626744, 3821403.
- CoA + H2O + NAD+ + O2 + 9-Octadecenoyl Coenzyme A => acetyl-CoA + H+ + H2O2 + NADH + 7-Hexadecenoyl Coenzyme A in the peroxisome. Fatty Acid Beta Xoidation (C18:1->C16:1), Peroxisomal, encoded by ACAA1 and EHHADH and HSD17B4 and ACOX1. PMID 10709653, 11296696, 11330072, 16766224, 3821403.
- CoA + H2O + NAD+ + O2 + 7-Hexadecenoyl Coenzyme A => acetyl-CoA + H+ + H2O2 + NADH + 5-Tetradecenoyl Coenzyme A in the peroxisome. Fatty Acid Beta Xoidation (C16:1->C14:1), Peroxisomal, encoded by ACAA1 and EHHADH and HSD17B4 and ACOX1. PMID 10709653, 11296696, 11330072, 16766224.
- CoA + H2O + NAD+ + O2 + 5-Tetradecenoyl Coenzyme A => (3Z)-dodecenoyl-CoA + acetyl-CoA + H+ + H2O2 + NADH in the peroxisome. Fatty Acid Beta Xoidation (C14:1->C12:1), Peroxisomal, encoded by ACAA1 and EHHADH and HSD17B4 and ACOX1. PMID 10709653, 11296696, 11330072, 16766224.
- 3-methylcrotonyl-CoA + H2O => 3-Hydroxyisovaleryl Coenzyme A in the mitochondria. Fatty Acid Beta Oxidation (C5->C5Oh), Mitochondrial, no gene assigned. PMID 8582058.
- 3-Hydroxyisovaleryl Coenzyme A [mitochondria] <=> 3-Hydroxyisovaleryl Coenzyme A [cytosol]. Transport of 3-Hydroxyisovalerylcoa from Mitochondria into the Cytosol, encoded by DBI. PMID 20511713, 11859412, 16908521, 8001684.
- (6Z,9Z)-octadecadienoyl-CoA + CoA + FAD + H2O + NAD+ => acetyl-CoA + FADH2 + H+ + NADH + Trans7,10-Hexadecadienoyl Coenzyme A in the mitochondria. Fatty Acid Beta Oxidation Trans (C18:2->C16:2), Mitochondrial, encoded by ACADVL and HADHA and HADHB. PMID 20195903, 20490924, 17143551.
- FAD + H2O + Trans7,10-Hexadecadienoyl Coenzyme A => FADH2 + 3-Hydroxy Trans7,10-Hexadecadienoyl Coenzyme A in the mitochondria. Fatty Acid Beta Oxidation (C16:2->C16:2Oh), Mitochondrial, encoded by ACADVL and HADHA. PMID 21281499.
- 3-Hydroxy Trans7,10-Hexadecadienoyl Coenzyme A [mitochondria] <=> 3-Hydroxy Trans7,10-Hexadecadienoyl Coenzyme A [cytosol]. Transport of 3-Hydroxy Trans7, 10-Hexadecadienoylcoa from Mitochondria into Cytosol, encoded by DBI. PMID 20511713, 11859412, 16908521, 8001684.
- CoA + FAD + H2O + NAD+ + Trans7,10-Hexadecadienoyl Coenzyme A => acetyl-CoA + FADH2 + H+ + NADH + Trans5,8Tetradecadienoyl Coenzyme A in the mitochondria. Fatty Acid Beta Oxidation Trans (C16:2->C14:2), Mitochondrial, encoded by ACADVL and HADHA and HADHB. PMID 20195903, 20490924, 17143551.
- FAD + H2O + Trans5,8Tetradecadienoyl Coenzyme A => FADH2 + 3-Hydroxy Trans5,8Tetradecadienoyl Coenzyme A in the mitochondria. Fatty Acid Beta Oxidation (C14:2->C14:2Oh), Mitochondrial, encoded by ACADVL and HADHA. PMID 21281499.
- 3-Hydroxy Trans5,8Tetradecadienoyl Coenzyme A [mitochondria] <=> 3-Hydroxy Trans5,8Tetradecadienoyl Coenzyme A [cytosol]. Transport of 3-Hydroxytetradeca Dienoyl Coenzyme A from Mitochondria into Cytosol, encoded by DBI. PMID 20511713, 11859412, 16908521, 8001684.
- CoA + FAD + H2O + NAD+ + Trans5,8Tetradecadienoyl Coenzyme A => acetyl-CoA + FADH2 + H+ + NADH + Trans3,6Dodecadienoyl Coenzyme A in the mitochondria. Fatty Acid Beta Oxidation Trans (C14:2->C12:2), Mitochondrial, encoded by ACADVL and HADHA and HADHB. PMID 20195903, 20490924, 17143551.
- Trans3,6Dodecadienoyl Coenzyme A => Trans2,6Dodecadienoyl Coenzyme A in the mitochondria. Isomerization Trans (C12:2), Mitochondrial, encoded by ECI1. PMID 15351645.
- CoA + H2O + NAD+ + Trans2,6Dodecadienoyl Coenzyme A => acetyl-CoA + H+ + NADH + Trans4Decenoyl Coenzyme A in the mitochondria. Fatty Acid Beta Oxidation Trans (C12:2->C10:1), Mitochondrial, encoded by ECHS1 and HADH and ACAA2. PMID 20195903, 20490924, 17143551.
- FAD + Trans4Decenoyl Coenzyme A => FADH2 + Cis2Trans4Decadienoyl Coenzyme A in the mitochondria. Fatty Acid Beta Oxidation Trans (C10:1->C10:2), Mitochondrial, encoded by ACADM. PMID 15337167.
- H+ + NADPH + Cis2Trans4Decadienoyl Coenzyme A => NADP+ + trans-3-decenoyl-CoA in the mitochondria. Fatty Acid Beta Oxidation Trans (C10:2->C10:1), Mitochondrial, encoded by DECR1. PMID 7818482.
- H2O + Trans7,10-Hexadecadienoyl Coenzyme A => CoA + H+ + 7Z,10Z-Hexadecadienoic Acid in the mitochondria. Hydrolysis of Trans7, 10-Hexadecadienoylcoa to 7Z, 10Z-Hexadecadienoic Acid (EC 3.1.2.2), encoded by ACOT7 or ACOT8 or ACOT13 or ACOT2. PMID 11755680.
- glutaryl-CoA [mitochondria] <=> glutaryl-CoA [cytosol]. Transport of Glutaryl Coenzyme A from Mitochondria into Cytosol, encoded by DBI. PMID 20511713, 11859412, 16908521, 8001684.
- isovaleryl-CoA [mitochondria] => isovaleryl-CoA [cytosol]. Transport of Isovaleryl Coenzyme A from Mitochondria into Cytosol, encoded by DBI. PMID 20511713, 11859412, 16908521, 8001684.
- ATP [cytosol] + cis-vaccenic acid [extracellular] + CoA [cytosol] => AMP [cytosol] + PPi [cytosol] + 11-Octadecenoyl Coenzyme A [cytosol]. Uptake of Vaccenic Acid, encoded by SLC27A5 or SLC27A6 or SLC27A1 or SLC27A2 or SLC27A3 or SLC27A4. PMID 16868315, 17901542, 16357361, 17495600. Closed in the default model.
- 3-Hydroxy-Octadecenoyl Carnitine [cytosol] => 3-Hydroxy-Octadecenoyl Carnitine [extracellular]. Transport of 3-Hydroxy-Octadecenoyl Carnitine into Extra Cellular Space, no gene assigned. PMID 19720082. Closed in the default model.
- ATP + CoA + succinate => AMP + PPi + succinyl-CoA in the cytosol. Activation of Succinate, no gene assigned. PMID 16103133. Closed in the default model.
- tetradecenoylcarnitine(5) [cytosol] => tetradecenoylcarnitine(5) [extracellular]. Transport of Myristoyl Carnitine into Extra Cellular Space, no gene assigned. PMID 19720082. Closed in the default model.
- Tetradecenoyl Carnitine [cytosol] => Tetradecenoyl Carnitine [extracellular]. Transport of Tetradecenoyl Carnitine into Extra Cellular Space, no gene assigned. PMID 19720082. Closed in the default model.
- (11Z,14Z)-eicosadienoyl-CoA + H2O => CoA + H+ + Cis,Cis-11,14-Eicosadienoic Acid in the cytosol. Acylcoa Hydrolase, Cis, Cis-11, 14-Eicosadienoyl Coenzyme A (EC 3.1.2.2), no gene assigned.
- H2O + hexanoyl-CoA => CoA + H+ + Hexanoate (N-C6:0) in the cytosol. Acylcoa Hydrolase, Cytosolic (EC 3.1.2.2), no gene assigned. Closed in the default model.
- H2O + Tetradecadienoyl Coenzyme A => CoA + H+ + Cia-5,8, Tetradecadienoic Acid in the cytosol. Hydrolysis of Tetradecadienoyl Coenzyme A to Cis-5, 8-Tetradecadienoic Acid (EC 3.1.2.2), no gene assigned. Closed in the default model.
- H2O + Tetradecenoyl Coenzyme A (N-C14:1) => (9E)-tetradecenoic acid + CoA + H+ in the cytosol. Hydrolysis of Fatty Acyl Coenzyme A (14:1), encoded by ACOT1. Closed in the default model.
- H2O + hexanoyl-CoA => CoA + H+ + hexanoic acid in the cytosol. Formation of Hexanoic Acid, no gene assigned. PMID 8371066. Closed in the default model.
- H+ + hexanoic acid + NADPH + O2 => H2O + NADP+ + 5-Hydroxyhexanoic Acid in the cytosol. Formation of 5-Hydroxy-Hexanoate, no gene assigned. PMID 8371066. Closed in the default model.
- H+ + NADPH + O2 + octanoic acid => H2O + NADP+ + 7-Hydroxy-Octanoate in the cytosol. Formation of 7-Hydroxy-Octanoate, no gene assigned. PMID 8799296, 2094705. Closed in the default model.
- butyryl-CoA + CO2 => H+ + Ethylmalonyl Coenzyme A in the cytosol. Formation of Ethylmalonyl Coa, no gene assigned. PMID 500826, 8283379, 22133302, 8725270. Closed in the default model.
- H2O + Ethylmalonyl Coenzyme A => CoA + H+ + Ethylmalonic Acid in the cytosol. Formation of Ethylmalonic Acid, no gene assigned. PMID 500826, 8283379, 22133302, 8725270. Closed in the default model.
- Ethylmalonyl Coenzyme A => Methyl-Succinyl Coenzyme A in the cytosol. Formation of Methyl-Succinyl Coa (EC 1.1.1.27), no gene assigned. PMID 8799296, 2094705. Closed in the default model.
- H2O + Methyl-Succinyl Coenzyme A => CoA + H+ + Methyl-Succinate in the cytosol. Formation of Methyl-Succinate, no gene assigned. PMID 8799296, 2094705. Closed in the default model.
- FAD + heptadecanoyl-CoA => FADH2 + Trans-Delta-2-Heptadecanoyl Coenzyme A in the mitochondria. Dehydrogenation of Heptadecanoyl Coa (EC 1.3.8.8), encoded by ACADL.
- H2O + Trans-Delta-2-Heptadecanoyl Coenzyme A => CoA + H+ + Trans-Delta-2-Heptadecanoic Acid in the mitochondria. Hydrolysis of Heptadecenoyl Coa (EC 3.1.2.2), encoded by ACOT7 or ACOT8 or ACOT13 or ACOT2. PMID 11755680.
- H2O + trans,cis,cis-2,11,14-eicosatrienoyl-CoA => CoA + H+ + Trans,Cis,Cis-2,11,14-Eicosatrienoic Acid in the cytosol. Hydrolysis of Trans, Cis, Cis-2, 11, 14-Eicosatrienoyl Coenzyme A to Trans, Cis, Cis-2, 11, 14-Eicosatrienoic Acid (EC 3.1.2.2), encoded by ACOT7 or ACOT13 or ACOT11 or ACOT1. PMID 11755680. Closed in the default model.
- FADH2 + Electron Transfer Flavoprotein Oxidized => FAD + Electron Transfer Flavoprotein Reduced in the mitochondria. Electron Transfer Flavoprotein, encoded by ETFB and ETFA. PMID 3170610, 7601336.
- ubiquinone + Electron Transfer Flavoprotein Reduced => ubiquinol + Electron Transfer Flavoprotein Oxidized in the mitochondria. Electron Transfer Flavoprotein-Ubiquinone Oxidoreductase (EC 1.5.5.1), encoded by ETFDH. PMID 10444348, 12049629.
- H2O + phytanoyl-CoA => CoA + H+ + Phytanate in the peroxisome. Peroxisomal Acyl Coenzyme A Thioesterase, encoded by ACOT2. PMID 10944470.
- ATP + CoA + Phytanate => AMP + phytanoyl-CoA + PPi in the peroxisome. Fatty Acid Activation (C16Br), Peroxisomal, encoded by SLC27A2. PMID 11591435.
Boundary reactions, extracellular, both ways: Cis,Cis-11,14-Eicosadienoic Acid.

Subsystem: Fatty acid oxidation